# beta-Alanine metabolism - Pantoea ananatis AJ13355
KEGG pathway paj00410
Organism: Pantoea ananatis AJ13355 (Prokaryotes > Bacteria > Enterobacteria > Pantoea)
Derived from the reference map by orthology, which does not show that the pathway is active here.
Class: Metabolism > Metabolism of other amino acids

Reactions:
  Propenoyl-CoA <=> 3-Hydroxypropionyl-CoA. 3-Hydroxypropionyl-CoA <=> Propenoyl-CoA + H2O (R03045, EC 4.2.1.17). Catalysed by 3-hydroxyacyl-CoA dehydrogenase / enoyl-CoA hydratase / 3-hydroxybutyryl-CoA epimerase: fadJ (PAJ_1982); 3-hydroxyacyl-CoA dehydrogenase / enoyl-CoA hydratase / 3-hydroxybutyryl-CoA epimerase / enoyl-CoA isomerase: fadB (PAJ_3361).
  3-Oxopropanoate => Acetyl-CoA. 3-Oxopropanoate + CoA + NAD+ <=> Acetyl-CoA + CO2 + NADH + H+ (R00705, EC 1.2.1.18, 1.2.1.27). Catalysed by malonate-semialdehyde dehydrogenase (acetylating) / methylmalonate-semialdehyde dehydrogenase: mmsA (PAJ_2964).
  3-Oxopropanoate => Acetyl-CoA. 3-Oxopropanoate + CoA + NADP+ <=> Acetyl-CoA + CO2 + NADPH + H+ (R00706, EC 1.2.1.18). Catalysed by malonate-semialdehyde dehydrogenase (acetylating) / methylmalonate-semialdehyde dehydrogenase: mmsA.
  beta-Alanine <=> 3-Oxopropanoate. beta-Alanine + 2-Oxoglutarate <=> 3-Oxopropanoate + L-Glutamate (R00908, EC 2.6.1.19). Catalysed by 4-aminobutyrate aminotransferase: puuE (PAJ_1935); 4-aminobutyrate aminotransferase / (S)-3-amino-2-methylpropionate transaminase / 5-aminovalerate transaminase: gabT (PAJ_1706).
  beta-Alanine => Pantothenate. ATP + (R)-Pantoate + beta-Alanine <=> AMP + Diphosphate + Pantothenate (R02473, EC 6.3.2.1). Catalysed by pantoate--beta-alanine ligase: panC (PAJ_0113).
  L-Aspartate => beta-Alanine. L-Aspartate <=> beta-Alanine + CO2 (R00489, EC 4.1.1.11). Catalysed by aspartate 1-decarboxylase: panD (PAJ_0112).
  3-Aminopropanal => beta-Alanine. 3-Aminopropanal + NAD+ + H2O <=> beta-Alanine + NADH + H+ (R00904, EC 1.2.1.3). Catalysed by aldehyde dehydrogenase (NAD+): aldA (PAJ_1274), betB (PAJ_1717).
  4-Aminobutyraldehyde => 4-Aminobutanoate. 4-Aminobutyraldehyde + NAD+ + H2O <=> 4-Aminobutanoate + NADH + H+ (R02549, EC 1.2.1.3). Catalysed by aldehyde dehydrogenase (NAD+): aldA, betB.

Compounds on the reference map, across all species:
Acetyl-CoA; L-Aspartate; Malonyl-CoA; beta-Alanine; Propanoyl-CoA; Uracil; L-Histidine; 3-Oxopropanoate; Spermidine; 4-Aminobutanoate; Malonate; Carnosine; 5,6-Dihydrouracil; 4-Aminobutyraldehyde; Spermine; Propynoate; Pantothenate; Propenoyl-CoA; 1,3-Diaminopropane; 3-Hydroxypropanoate; N-Acetyl-beta-alanine; beta-Alanyl-N(pi)-methyl-L-histidine; beta-Alanyl-CoA; 3-Ureidopropionate; D-4'-Phosphopantothenate; Quinolinate; beta-Alanyl-L-arginine; beta-Alanyl-L-lysine; 3-Aminopropanal; 3-Hydroxypropionyl-CoA; beta-Nitropropanoate; 3-Aminopropiononitrile

Related pathways:
  Fatty acid biosynthesis; Pyrimidine metabolism; Alanine, aspartate and glutamate metabolism; Arginine and proline metabolism; Cyanoamino acid metabolism; Propanoate metabolism; Pantothenate and CoA biosynthesis
